AGORA 1.03 Brochothrix thermosphacta DSM 20171 = FSL F6-1036: Pyrimidine catabolism
Organism: Brochothrix thermosphacta DSM 20171 = FSL F6-1036
15 reactions and 8 genes.

reaction | equation | compartment | EC | gene rule | PMID
CSND: Cytosine Deaminase | cytosine + H2O + H+ -> Ammonium + uracil | cytosol | 3.5.4.1 | g.240107.CDS.50 | -
PYNP2r: Pyrimidine-Nucleoside Phosphorylase (Uracil) | phosphate + Uridine <-> alpha-D-Ribose 1-phosphate + uracil | cytosol | 2.4.2.2, 2.4.2.3 | g.240107.CDS.22 | -
PYNP1r: pyrimidine nucleoside phosphorylase cytosine | cytosine + alpha-D-Ribose 1-phosphate <-> Cytidine + phosphate | cytosol | - | g.240107.CDS.22 | -
CYTD: Cytidine Deaminase | Cytidine + H2O + H+ -> Ammonium + Uridine | cytosol | 3.5.4.5 | g.240107.CDS.1038 or g.240107.CDS.102 | -
DCMPDA: DCMP Deaminase | dCMP + H2O + H+ <-> dUMP + Ammonium | cytosol | 3.5.4.12 | g.240107.CDS.1218 | -
NTD1: 5-Nucleotidase (dUMP) | dUMP + H2O -> Deoxyuridine + phosphate | cytosol | 3.1.3.5, 3.1.3.89 | - | -
DCTPAH: dCTP aminohydrolase (dUMP-forming) | dCTP + 2 H2O -> dUMP + Ammonium + Diphosphate | cytosol | - | g.240107.CDS.1038 | -
DCYTD: Deoxycytidine Deaminase | Deoxycytidine + H2O + H+ -> Deoxyuridine + Ammonium | cytosol | 3.5.4.5 | g.240107.CDS.1038 or g.240107.CDS.102 | -
DUTPDP: DUTP Diphosphatase | dUTP + H2O -> dUMP + H+ + Diphosphate | cytosol | 3.6.1.-, 3.6.1.23, 3.6.1.9 | g.240107.CDS.696 or g.240107.CDS.152 | -
MCSNAH1r: 5-Methylcytosine aminohydrolase | 5-Methylcytosine + H2O + H+ -> Ammonium + Thymine | cytosol | - | g.240107.CDS.50 | -
r0330: 5, 6-Dihydrothymine:NAD+ Oxidoreductase | H+ + NADH + Thymine -> 5,6-dihydrothymine + NAD+ | cytosol | 1.3.1.1 | g.240107.CDS.1545 | -
NTD2: 5-Nucleotidase (UMP) | H2O + UMP -> phosphate + Uridine | cytosol | 3.1.3.5 | - | -
NTD4: 5-Nucleotidase (CMP) | CMP + H2O -> Cytidine + phosphate | cytosol | 3.1.3.5, 3.1.3.91 | - | -
NTD5: 5-Nucleotidase (dTMP) | dTMP + H2O -> phosphate + Thymidine | cytosol | 3.1.3.35, 3.1.3.5, 3.1.3.89 | - | -
r0236: 5, 6-Dihydrouracil:NAD+ Oxidoreductase | 5,6-dihydrouracil + NAD+ -> H+ + NADH + uracil | cytosol | - | g.240107.CDS.1545 | -

Genes: g.240107.CDS.50, g.240107.CDS.1038, g.240107.CDS.102, g.240107.CDS.1218, g.240107.CDS.696, g.240107.CDS.152, g.240107.CDS.22, g.240107.CDS.1545